One subsystem of AGORA2 Clostridium sp 7 3 54FAA, a genome-scale metabolic model of Clostridium sp 7 3 54FAA, version 2.01: 8 reactions and 9 genes.

1. 4-amino-5-hydroxymethyl-2-methylpyrimidine synthetase
   5-amino-1-(5-phospho-D-ribosyl)imidazole + H2O -> 4-Amino-5-hydroxymethyl-2-methylpyrimidine + glycolaldehyde + 0.5 O2 + phosphate  (cytosol)
   Genes: HMPREF1020_RS12290

2. hydroxymethylpyrimidine kinase (ATP), EC 2.7.1.49
   4-Amino-5-hydroxymethyl-2-methylpyrimidine + ATP -> 4-Amino-2-methyl-5-phosphomethylpyrimidine + ADP + H+  (cytosol)
   Genes: HMPREF1020_RS00075

3. phosphomethylpyrimidine kinase, EC 2.7.4.7
   4-Amino-2-methyl-5-phosphomethylpyrimidine + ATP -> 2-Methyl-4-amino-5-hydroxymethylpyrimidine diphosphate + ADP  (cytosol)
   Genes: HMPREF1020_RS00075

4. thiamine-phosphate diphosphorylase, EC 2.5.1.3
   2-Methyl-4-amino-5-hydroxymethylpyrimidine diphosphate + 4-Methyl-5-(2-phosphoethyl)-thiazole + H+ -> Diphosphate + Thiamin monophosphate  (cytosol)
   Genes: HMPREF1020_RS00090

5. 4-amino-2-methyl-5-phosphomethylpyrimidine synthetase
   5-amino-1-(5-phospho-D-ribosyl)imidazole + H2O + NAD+ -> 4-Amino-2-methyl-5-phosphomethylpyrimidine + 2 Formate + 3 H+ + NADH  (cytosol)

6. hydroxyethylthiazole kinase, EC 2.7.1.50
   4-Methyl-5-(2-hydroxyethyl)-thiazole + ATP -> 4-Methyl-5-(2-phosphoethyl)-thiazole + ADP + H+  (cytosol)
   Genes: HMPREF1020_RS00095

7. thiazole phosphate synthesis
   ATP + L-cysteine + 1-deoxy-D-xylulose 5-phosphate + L-tyrosine -> 4-Hydroxy-benzyl alcohol + 4-Methyl-5-(2-phosphoethyl)-thiazole + L-alanine + AMP + CO2 + H2O + H+ + Diphosphate  (cytosol)
   Genes: unknown genes and (HMPREF1020_RS21265 or HMPREF1020_RS16290 or HMPREF1020_RS03870 or HMPREF1020_RS01395) and unknown gene

8. Thiamin Pyrophosphokinase (Ec 2.7.6.2)
   ATP + Thiamin -> AMP + H+ + Thiamine diphosphate  (cytosol)
   Genes: HMPREF1020_RS24495

Genes: HMPREF1020_RS12290, HMPREF1020_RS00095, HMPREF1020_RS00075, HMPREF1020_RS21265, HMPREF1020_RS16290, HMPREF1020_RS03870, HMPREF1020_RS01395, HMPREF1020_RS24495, HMPREF1020_RS00090

Subsystem: Thiamine metabolism